One subsystem of agita_genomic (mishakula-group/Dechloromonas_agitata_GSM), a genome-scale metabolic model of an organism or community that the file does not name: 58 reactions and 17 genes.

1. Acetyl-CoA:acetyl-CoA C-acetyltransferase, EC 2.3.1.9, 2.3.1.16
   2 Acetyl-CoA-c0 ⇌ CoA-c0 + Acetoacetyl-CoA-c0  (cytosol)
   Genes: NZ_KI912532_1_2087574_2088746 or NZ_KI912532_1_2268105_2269373 or NZ_KI912532_1_2276265_2277458 or NZ_KI912532_1_265185_263995 or NZ_KI912532_1_784448_785629

2. Succinate:CoA ligase (ADP-forming), EC 6.2.1.5
   ATP-c0 + CoA-c0 + Succinate-c0 ⇌ Phosphate-c0 + ADP-c0 + Succinyl-CoA-c0  (cytosol)
   Genes: NZ_KI912532_1_1792599_1793756 and NZ_KI912532_1_1793771_1794661

3. Itaconate:CoA ligase (ADP-forming), EC 6.2.1.5
   H+-c0 + ATP-c0 + CoA-c0 + Itaconate-c0 ⇌ Phosphate-c0 + ADP-c0 + Itaconyl-CoA-c0  (cytosol)
   Genes: NZ_KI912532_1_1792599_1793756 and NZ_KI912532_1_1793771_1794661

4. butanoyl-CoA:acetyl-CoA C-butanoyltransferase, EC 2.3.1.16
   Acetyl-CoA-c0 + Butyryl-CoA-c0 ⇌ CoA-c0 + 3-Oxohexanoyl-CoA-c0  (cytosol)
   Genes: NZ_KI912532_1_2268105_2269373

5. (S)-hydroxyhexanoyl-CoA:NAD+ oxidoreductase, EC 1.1.1.35
   NAD-c0 + (S)-Hydroxyhexanoyl-CoA-c0 ⇌ H+-c0 + NADH-c0 + 3-Oxohexanoyl-CoA-c0  (cytosol)
   Genes: NZ_KI912532_1_2270363_2272231

6. (S)-malate:NAD+ oxidoreductase, EC 1.1.1.37
   NAD-c0 + L-Malate-c0 ⇌ H+-c0 + NADH-c0 + Oxaloacetate-c0  (cytosol)
   Genes: NZ_KI912532_1_2234819_2233836

7. 3-Hydroxyisopentyl-CoA hydro-lyase, EC 4.2.1.17
   3-Hydroxyisovaleryl-CoA-c0 ⇌ H2O-c0 + H+-c0 + Dimethylacryloyl-CoA-c0  (cytosol)
   Genes: NZ_KI912532_1_2270378_2272243

8. ATP:pyruvate,water phosphotransferase, EC 2.7.9.2
   H2O-c0 + Pyruvate-c0 + ATP-c0 → Phosphate-c0 + 3 H+-c0 + AMP-c0 + Phosphoenolpyruvate-c0  (cytosol)
   Genes: NZ_KI912532_1_2823158_2820798

9. (S)-3-Hydroxyhexadecanoyl-CoA:NAD+ oxidoreductase, EC 1.1.1.35
   NAD-c0 + (S)-3-Hydroxyhexadecanoyl-CoA-c0 ⇌ H+-c0 + NADH-c0 + 3-Oxopalmitoyl-CoA-c0  (cytosol)
   Genes: NZ_KI912532_1_2270363_2272231

10. (S)-3-hydroxydodecanoyl-CoA:NAD+ oxidoreductase, EC 1.1.1.35
   NAD-c0 + (S)-3-Hydroxydodecanoyl-CoA-c0 ⇌ H+-c0 + NADH-c0 + 3-Oxododecanoyl-CoA-c0  (cytosol)
   Genes: NZ_KI912532_1_2270363_2272231

11. (S)-hydroxydecanoyl-CoA:NAD+ oxidoreductase, EC 1.1.1.35
   NAD-c0 + (S)-Hydroxydecanoyl-CoA-c0 ⇌ H+-c0 + NADH-c0 + 3-Oxodecanoyl-CoA-c0  (cytosol)
   Genes: NZ_KI912532_1_2270363_2272231

12. (S)-hydroxyoctanoyl-CoA:NAD+ oxidoreductase, EC 1.1.1.35
   NAD-c0 + (S)-Hydroxyoctanoyl-CoA-c0 ⇌ H+-c0 + NADH-c0 + 3-Oxooctanoyl-CoA-c0  (cytosol)
   Genes: NZ_KI912532_1_2270363_2272231

13. 3alpha,7alpha,24-trihydroxy-5beta-cholestanoyl-CoA:NAD+ oxidoreductase, EC 1.1.1.35
   NAD-c0 + 3alpha,7alpha,24-Trihydroxy-5beta-cholestanoyl-CoA ⇌ H+-c0 + NADH-c0 + 3alpha,7alpha-Dihydroxy-5beta-24-oxocholestanoyl-CoA  (cytosol)
   Genes: NZ_KI912532_1_2270363_2272231

14. 3alpha,7alpha,12alpha,24-tetrahydroxy-5beta-cholestanoyl-CoA:NAD+ oxidoreductase, EC 1.1.1.35
   NAD-c0 + 3alpha,7alpha,12alpha,24-Tetrahydroxy-5beta-cholestanoyl-CoA-c0 ⇌ H+-c0 + NADH-c0 + 3alpha,7alpha,12alpha-Trihydroxy-5beta-24-oxocholestanoyl-CoA  (cytosol)
   Genes: NZ_KI912532_1_2270363_2272231

15. 3alpha,7alpha,12alpha,24-tetrahydroxy-5beta-cholestanoyl-CoA:NAD+ oxidoreductase, EC 1.1.1.35
   NAD-c0 + (24R,25R)-3alpha,7alpha,12alpha,24-Tetrahydroxy-5beta-cholestan-26- oyl-CoA ⇌ H+-c0 + NADH-c0 + 3alpha,7alpha,12alpha-Trihydroxy-5beta-24-oxocholestanoyl-CoA  (cytosol)
   Genes: NZ_KI912532_1_2270363_2272231

16. (3S)-3-Hydroxyacyl-CoA:NAD+ oxidoreductase, EC 1.1.1.35
   NAD-c0 + (Hydroxymethylphenyl)succinyl-CoA-c0 ⇌ H+-c0 + NADH-c0 + Benzoylsuccinyl-CoA  (cytosol)
   Genes: NZ_KI912532_1_2270363_2272231

17. (S)-3-hydroxyacyl-CoA:NAD+ oxidoreductase, EC 1.1.1.35
   H+-c0 + NADH-c0 + 3-Oxoadipyl-CoA-c0 → NAD-c0 + (3S)-3-Hydroxyadipyl-CoA-c0  (cytosol)
   Genes: NZ_KI912532_1_2270363_2272231

18. (3S)-3-hydroxyacyl-CoA hydro-lyase, EC 4.2.1.17
   H2O-c0 + 5-Carboxy-2-pentenoyl-CoA ⇌ H+-c0 + (3S)-3-Hydroxyadipyl-CoA-c0  (cytosol)
   Genes: NZ_KI912532_1_2270378_2272243

19. pyruvate ferredoxin oxidoreductase, EC 1.2.7.1
   H+-c0 + CO2-c0 + Acetyl-CoA-c0 + 2 Reducedferredoxin-c0 ⇌ Pyruvate-c0 + CoA-c0 + 2 Oxidizedferredoxin-c0  (cytosol)

20. 4-hydroxybutyrate:CoA ligase (AMP-forming), EC 6.2.1.40
   ATP-c0 + CoA-c0 + 4-Hydroxybutanoate-c0 → PPi-c0 + H+-c0 + AMP-c0 + 4-Hydroxybutyryl-CoA-c0  (cytosol)
   Genes: NZ_KI912532_1_615450_613840

21. (3S)-3-Hydroxyacyl-CoA:NAD+ oxidoreductase, EC 1.1.1.35
   NAD-c0 + (S)-3-Hydroxyacyl-CoA-c0 ⇌ H+-c0 + NADH-c0 + 3-Oxoacyl-CoA-c0  (cytosol)
   Genes: NZ_KI912532_1_2270363_2272231

22. (S)-3-Hydroxytetradecanoyl-CoA:NAD+ oxidoreductase, EC 1.1.1.35
   H+-c0 + NADH-c0 + 3-Oxotetradecanoyl-CoA-c0 → NAD-c0 + (S)-3-Hydroxytetradecanoyl-CoA-c0  (cytosol)
   Genes: NZ_KI912532_1_2270363_2272231

23. (S)-3-Hydroxytetradecanoyl-CoA hydro-lyase, EC 4.2.1.17
   (S)-3-Hydroxytetradecanoyl-CoA-c0 ⇌ H2O-c0 + (2E)-Tetradecenoyl-CoA-c0  (cytosol)
   Genes: NZ_KI912532_1_2270378_2272243

24. phosphate:oxaloacetate carboxy-lyase (adding phosphate;phosphoenolpyruvate-forming), EC 4.1.1.31
   H2O-c0 + CO2-c0 + Phosphoenolpyruvate-c0 → Phosphate-c0 + H+-c0 + Oxaloacetate-c0  (cytosol)
   Genes: NZ_KI912532_1_2830554_2833274

25. rxn07680, EC 1.1.1.35
   NAD-c0 + 3-Hydroxy-OPC8-CoA ⇌ H+-c0 + NADH-c0 + 3-Oxo-OPC8-CoA  (cytosol)
   Genes: NZ_KI912532_1_2270363_2272231

26. rxn07684, EC 1.1.1.35
   NAD-c0 + 3-Hydroxy-OPC6-CoA ⇌ H+-c0 + NADH-c0 + 3-Oxo-OPC6-CoA  (cytosol)
   Genes: NZ_KI912532_1_2270363_2272231

27. rxn07688, EC 1.1.1.35
   NAD-c0 + 3-Hydroxy-OPC4-CoA ⇌ H+-c0 + NADH-c0 + 3-Oxo-OPC4-CoA  (cytosol)
   Genes: NZ_KI912532_1_2270363_2272231

28. 3-hydroxy-5-methylhex-4-enoyl-CoA:NAD+ oxidoreductase, EC 1.1.1.35
   NAD-c0 + 3-Hydroxy-5-methylhex-4-enoyl-CoA ⇌ H+-c0 + NADH-c0 + 5-Methyl-3-oxo-4-hexenoyl-CoA  (cytosol)
   Genes: NZ_KI912532_1_2270363_2272231

29. Enoyl-CoA hydratase, EC 4.2.1.17
   H2O-c0 + H+-c0 + Methacrylyl-CoA-c0 ⇌ 3-Hydroxyisobutyryl-CoA  (cytosol)
   Genes: NZ_KI912532_1_2270378_2272243

30. Enoyl-CoA-hydratase-1, EC 4.2.1.17
   H2O-c0 + H+-c0 + Tiglyl-CoA-c0 ⇌ 3-Hydroxy-2-methyl-butyryl-CoA  (cytosol)
   Genes: NZ_KI912532_1_2270378_2272243

31. 3-Hydroxy-2-methylpropanoate:NAD+ oxidoreductase, EC 1.1.1.35
   NAD-c0 + (2R)-3-hydroxy-2-methylpropanoate ⇌ H+-c0 + NADH-c0 + (S)-Methylmalonate semialdehyde-c0  (cytosol)
   Genes: NZ_KI912532_1_2270363_2272231

32. (S)-malate hydro-lyase (fumarate-forming), EC 4.2.1.2
   L-Malate-c0 ⇌ H2O-c0 + Fumarate-c0  (cytosol)

33. fumarate reductase, EC 1.3.5.1
   Fumarate-c0 + Menaquinol 8-c0 → Succinate-c0 + Menaquinone 8-c0  (cytosol)
   Genes: NZ_KI912532_1_2236645_2238426 or NZ_KI912532_1_2238457_2239143 or NZ_KI912532_1_3283462_3284115 or NZ_KI912532_1_3284198_3286096

34. fumarate reductase complex (i.e. FRD, involved in anaerobic respiration, repressed in aerobic respiration), EC 1.3.5.1
   Succinate-c0 + Ubiquinone-8-c0 → Fumarate-c0 + Ubiquinol-8-c0  (cytosol)
   Genes: NZ_KI912532_1_2236645_2238426 or NZ_KI912532_1_2238457_2239143 or NZ_KI912532_1_3283462_3284115 or NZ_KI912532_1_3284198_3286096

35. fumarate reductase, EC 1.3.5.1
   Fumarate-c0 + 2-Demethylmenaquinol 8-c0 → Succinate-c0 + 2-Demethylmenaquinone 8-c0  (cytosol)
   Genes: NZ_KI912532_1_2236645_2238426 or NZ_KI912532_1_2238457_2239143 or NZ_KI912532_1_3283462_3284115 or NZ_KI912532_1_3284198_3286096

36. Succinic dehydrogenase, EC 1.3.5.1
   Succinate-c0 + Ubiquinone-6-c0 → Fumarate-c0 + Ubiquinol-6-c0  (cytosol)
   Genes: NZ_KI912532_1_2236645_2238426 or NZ_KI912532_1_2238457_2239143 or NZ_KI912532_1_3283462_3284115 or NZ_KI912532_1_3284198_3286096

37. fumarate reductase, EC 1.3.5.1, 1.3.5.4
   Fumarate-c0 + Menaquinol6-c0 → Succinate-c0 + Menaquinone6-c0  (cytosol)
   Genes: NZ_KI912532_1_2238457_2239143 or NZ_KI912532_1_3283462_3284115

38. succinate dehydrogenase (menaquinol 7:0 proton), EC 1.3.5.1
   Fumarate-c0 [cytosol] + mql7 [extracellular] ⇌ Succinate-c0 [cytosol] + Menaquinone 7-e0 [extracellular]
   Genes: NZ_KI912532_1_2236645_2238426 or NZ_KI912532_1_2238457_2239143 or NZ_KI912532_1_3283462_3284115 or NZ_KI912532_1_3284198_3286096

39. succinate dehydrogenase (methylmenaquinol 7: 0proton), EC 1.3.5.1
   Fumarate-c0 [cytosol] + methymenaquinol 7 [extracellular] → Succinate-c0 [cytosol] + methylmenaquinone 7 [extracellular]
   Genes: NZ_KI912532_1_2236645_2238426 or NZ_KI912532_1_2238457_2239143 or NZ_KI912532_1_3283462_3284115 or NZ_KI912532_1_3284198_3286096

40. 3-Hydroxypropionyl-CoA hydro-lyase, EC 4.2.1.17
   3-Hydroxypropanoyl-CoA-c0 ⇌ H2O-c0 + Acrylyl-CoA-c0  (cytosol)
   Genes: NZ_KI912532_1_2270378_2272243

41. (S)-3-Hydroxydodecanoyl-CoA hydro-lyase, EC 4.2.1.17
   (S)-3-Hydroxydodecanoyl-CoA-c0 ⇌ H2O-c0 + (2E)-Dodecenoyl-CoA-c0  (cytosol)
   Genes: NZ_KI912532_1_2270378_2272243

42. (2S,3S)-3-Hydroxy-2-methylbutanoyl-CoA hydro-liase, EC 4.2.1.17
   2-methyl-3-hydroxy-butyryl-CoA-c0 ⇌ H2O-c0 + Tiglyl-CoA-c0  (cytosol)
   Genes: NZ_KI912532_1_2270378_2272243

43. (S)-3-Hydroxyisobutyryl-CoA hydro-lyase, EC 4.2.1.17
   H2O-c0 + Methacrylyl-CoA-c0 ⇌ (S)-3-Hydroxyisobutyryl-CoA-c0  (cytosol)
   Genes: NZ_KI912532_1_2270378_2272243

44. (S)-3-Hydroxyhexadecanoyl-CoA hydro-lyase, EC 4.2.1.17
   (S)-3-Hydroxyhexadecanoyl-CoA-c0 ⇌ H2O-c0 + (2E)-Hexadecenoyl-CoA-c0  (cytosol)
   Genes: NZ_KI912532_1_2270378_2272243

45. (S)-Hydroxydecanoyl-CoA hydro-lyase, EC 4.2.1.17
   (S)-Hydroxydecanoyl-CoA-c0 ⇌ H2O-c0 + (2E)-Decenoyl-CoA-c0  (cytosol)
   Genes: NZ_KI912532_1_2270378_2272243

46. (S)-Hydroxyoctanoyl-CoA hydro-lyase, EC 4.2.1.17
   (S)-Hydroxyoctanoyl-CoA-c0 ⇌ H2O-c0 + (2E)-Octenoyl-CoA-c0  (cytosol)
   Genes: NZ_KI912532_1_2270378_2272243

47. (S)-Hydroxyhexanoyl-CoA hydro-lyase, EC 4.2.1.17
   (S)-Hydroxyhexanoyl-CoA-c0 ⇌ H2O-c0 + (2E)-Hexenoyl-CoA-c0  (cytosol)
   Genes: NZ_KI912532_1_2270378_2272243

48. cis-2-Methyl-5-isopropylhexa-2,5-dienoyl-CoA hydro-lyase, EC 4.2.1.17
   H2O-c0 + cis-2-Methyl-5-isopropylhexa-2,5-dienoyl-CoA ⇌ 3-Hydroxy-2,6-dimethyl-5-methylene-heptanoyl-CoA  (cytosol)
   Genes: NZ_KI912532_1_2270378_2272243

49. trans-2-Methyl-5-isopropylhexa-2,5-dienoyl-CoA hydro-lyase, EC 4.2.1.17
   H2O-c0 + trans-2-Methyl-5-isopropylhexa-2,5-dienoyl-CoA ⇌ 3-Hydroxy-2,6-dimethyl-5-methylene-heptanoyl-CoA  (cytosol)
   Genes: NZ_KI912532_1_2270378_2272243

50. (3S)-3-Hydroxyacyl-CoA hydro-lyase, EC 4.2.1.17
   (S)-3-Hydroxyacyl-CoA-c0 ⇌ H2O-c0 + trans-2-Enoyl-CoA  (cytosol)
   Genes: NZ_KI912532_1_2270378_2272243

51. (3R)-3-Hydroxyacyl-CoA hydro-lyase, EC 4.2.1.17
   (R)-3-Hydroxyacyl-CoA ⇌ H2O-c0 + cis-2,3-Dehydroacyl-CoA  (cytosol)
   Genes: NZ_KI912532_1_2270378_2272243

52. rxn07679, EC 4.2.1.17
   3-Hydroxy-OPC8-CoA ⇌ H2O-c0 + trans-2-Enoyl-OPC8-CoA  (cytosol)
   Genes: NZ_KI912532_1_2270378_2272243

53. rxn07683, EC 4.2.1.17
   3-Hydroxy-OPC6-CoA ⇌ H2O-c0 + trans-2-Enoyl-OPC6-CoA  (cytosol)
   Genes: NZ_KI912532_1_2270378_2272243

54. rxn07687, EC 4.2.1.17
   3-Hydroxy-OPC4-CoA ⇌ H2O-c0 + trans-2-Enoyl-OPC4-CoA  (cytosol)
   Genes: NZ_KI912532_1_2270378_2272243

55. 3-hydroxy-5-methylhex-4-enoyl-CoA hydro-lyase, EC 4.2.1.17
   H2O-c0 + (2E)-5-Methylhexa-2,4-dienoyl-CoA ⇌ 3-Hydroxy-5-methylhex-4-enoyl-CoA  (cytosol)
   Genes: NZ_KI912532_1_2270378_2272243

56. 3-hydroxyacyl-CoA dehydratase (3-hydroxyoctadecanoyl-CoA), EC 4.2.1.17
   (S)-3-Hydroxyoctadecanoyl-CoA-c0 ⇌ H2O-c0 + (2E)-Octadecenoyl-CoA-c0  (cytosol)
   Genes: NZ_KI912532_1_2270378_2272243

57. (S)-3-Hydroxybutanoyl-CoA:NAD+ oxidoreductase, EC 1.1.1.35
   NAD-c0 + (S)-3-Hydroxybutyryl-CoA-c0 → H+-c0 + NADH-c0 + Acetoacetyl-CoA-c0  (cytosol)
   Genes: NZ_KI912532_1_2270363_2272231 Closed in the default model.

58. 3-hydroxyacyl-CoA dehydrogenase (3-oxooctadecanoyl-CoA), EC 1.1.1.35
   NAD-c0 + (S)-3-Hydroxyoctadecanoyl-CoA-c0 → H+-c0 + NADH-c0 + 3-Oxostearoyl-CoA-c0  (cytosol)
   Genes: NZ_KI912532_1_2270363_2272231

Subsystem: CARBOX-HYDROX-BUT-CYC